A KEGG organism pathway
Organism: Enterobacter sp. SGAir0187 (Prokaryotes > Bacteria > Enterobacteria > Enterobacter)
Projected from a reference pathway through KEGG orthologs, so not all of it need apply to this organism.

Reaction sequence 1
(1) ADP => dADP. dADP + Thioredoxin disulfide + H2O <=> Thioredoxin + ADP (R02017, EC 1.17.4.1). Catalysed by ribonucleoside-diphosphate reductase alpha chain: nrdE (CWR52_17665), CWR52_19705; ribonucleoside-diphosphate reductase beta chain: nrdF (CWR52_17660), CWR52_19700.
(2) dADP <=> dATP. ATP + dADP <=> ADP + dATP (R01137, EC 2.7.4.6). Catalysed by nucleoside-diphosphate kinase: CWR52_18435.
(3) New starting compound: GDP => dGDP. dGDP + Thioredoxin disulfide + H2O <=> GDP + Thioredoxin (R02019, EC 1.17.4.1). Catalysed by ribonucleoside-diphosphate reductase alpha chain: nrdE, CWR52_19705; ribonucleoside-diphosphate reductase beta chain: nrdF, CWR52_19700.
(4) dGDP <=> dGTP. ATP + dGDP <=> ADP + dGTP (R01857, EC 2.7.4.6). Catalysed by nucleoside-diphosphate kinase: CWR52_18435.
(5) New starting compound: CDP => dCDP. dCDP + Thioredoxin disulfide + H2O <=> Thioredoxin + CDP (R02024, EC 1.17.4.1). Catalysed by ribonucleoside-diphosphate reductase alpha chain: nrdE, CWR52_19705; ribonucleoside-diphosphate reductase beta chain: nrdF, CWR52_19700.
(6) dCDP <=> dCTP. ATP + dCDP <=> ADP + dCTP (R02326, EC 2.7.4.6). Catalysed by nucleoside-diphosphate kinase: CWR52_18435.
(7) New starting compound: UDP <=> dUDP. dUDP + Thioredoxin disulfide + H2O <=> Thioredoxin + UDP (R02018, EC 1.17.4.1). Catalysed by ribonucleoside-diphosphate reductase alpha chain: nrdE, CWR52_19705; ribonucleoside-diphosphate reductase beta chain: nrdF, CWR52_19700.
(8) dUDP <=> dUTP. ATP + dUDP <=> ADP + dUTP (R02331, EC 2.7.4.6). Catalysed by nucleoside-diphosphate kinase: CWR52_18435.

Reaction sequence 2
(1) UDP <=> dUDP. Reaction R02018 (nrdE, CWR52_19705, nrdF, CWR52_19700), as in step 7 of reaction sequence 1.
(2) dUDP <=> dUTP. Reaction R02331 (CWR52_18435), as in step 8 of reaction sequence 1.
(3) dUTP => dUMP. dUTP + H2O <=> dUMP + Diphosphate (R02100, EC 3.6.1.23). Catalysed by dUTP diphosphatase: CWR52_12050.
(4) dUMP => dTMP. dUMP + 5,10-Methylenetetrahydrofolate <=> Dihydrofolate + dTMP (R02101, EC 2.1.1.45). Catalysed by thymidylate synthase: CWR52_16955.
(5) dTMP => dTDP. ATP + dTMP <=> ADP + dTDP (R02094, EC 2.7.4.9). Catalysed by dTMP kinase: CWR52_03640.
(6) dTDP <=> dTTP. ATP + dTDP <=> ADP + dTTP (R02093, EC 2.7.4.6). Catalysed by nucleoside-diphosphate kinase: CWR52_18435.

Reaction sequence 3
(1) IMP => Xanthosine 5'-phosphate. IMP + NAD+ + H2O <=> Xanthosine 5'-phosphate + NADH + H+ (R01130, EC 1.1.1.205). Catalysed by IMP dehydrogenase: guaB (CWR52_18590).
(2) Xanthosine 5'-phosphate => GMP. ATP + Xanthosine 5'-phosphate + Ammonia <=> AMP + Diphosphate + GMP (R01230, EC 6.3.5.2). Catalysed by GMP synthase (glutamine-hydrolysing): CWR52_18595. Alternatively: ATP + Xanthosine 5'-phosphate + L-Glutamine + H2O <=> AMP + Diphosphate + GMP + L-Glutamate (R01231, EC 6.3.5.2). Catalysed by GMP synthase (glutamine-hydrolysing): CWR52_18595.
(3) GMP <=> GDP. ATP + GMP <=> ADP + GDP (R00332, EC 2.7.4.8). Catalysed by guanylate kinase: CWR52_12085.
(4) GDP <=> GTP. ATP + GDP <=> ADP + GTP (R00330, EC 2.7.4.6). Catalysed by nucleoside-diphosphate kinase: CWR52_18435.

Reaction sequence 4
(1) UMP <=> UDP. ATP + UMP <=> ADP + UDP (R00158, EC 2.7.4.22). Catalysed by uridylate kinase: CWR52_08115.
(2) UDP <=> UTP. ATP + UDP <=> ADP + UTP (R00156, EC 2.7.4.6). Catalysed by nucleoside-diphosphate kinase: CWR52_18435.
(3) UTP => CTP. ATP + UTP + Ammonia <=> ADP + Orthophosphate + CTP (R00571, EC 6.3.4.2). Catalysed by CTP synthase: pyrG (CWR52_17155). Alternatively: ATP + UTP + L-Glutamine + H2O <=> ADP + Orthophosphate + CTP + L-Glutamate (R00573, EC 6.3.4.2). Catalysed by CTP synthase: pyrG.
(4) CTP <=> CDP. ATP + CDP <=> ADP + CTP (R00570, EC 2.7.4.6). Catalysed by nucleoside-diphosphate kinase: CWR52_18435.

Reaction sequence 5
(1) IMP => N6-(1,2-Dicarboxyethyl)-AMP. GTP + IMP + L-Aspartate <=> GDP + Orthophosphate + N6-(1,2-Dicarboxyethyl)-AMP (R01135, EC 6.3.4.4). Catalysed by adenylosuccinate synthase: CWR52_10390.
(2) N6-(1,2-Dicarboxyethyl)-AMP => AMP. N6-(1,2-Dicarboxyethyl)-AMP <=> Fumarate + AMP (R01083, EC 4.3.2.2). Catalysed by adenylosuccinate lyase: CWR52_03420.
(3) AMP <=> ADP. ATP + AMP <=> 2 ADP (R00127, EC 2.7.4.3). Catalysed by adenylate kinase: CWR52_06985.
(4) ADP <=> ATP. ATP + NDP <=> ADP + Nucleoside triphosphate (R00331, EC 2.7.4.6). Catalysed by nucleoside-diphosphate kinase: CWR52_18435.

Reaction sequence 6 (genes listed for only part of it)
(1) AMP => IMP. Reaction R00181. No gene is listed for this step.
(2) IMP => Inosine. IMP + H2O <=> Inosine + Orthophosphate (R01126, EC 3.1.3.5, 3.1.3.-). Catalysed by 5'-nucleotidase: CWR52_06035; 5'/3'-nucleotidase: surE (CWR52_17260); 5'-nucleotidase / UDP-sugar diphosphatase: CWR52_06960; GMP/IMP 5'-nucleotidase: CWR52_14175.
(3) From the substrate of step 1: AMP => Adenosine. AMP + H2O <=> Adenosine + Orthophosphate (R00183, EC 3.1.3.5). Catalysed by 5'-nucleotidase: CWR52_06035; 5'/3'-nucleotidase: surE; 5'-nucleotidase / UDP-sugar diphosphatase: CWR52_06960.
(4) Adenosine => Inosine. Adenosine + H2O <=> Inosine + Ammonia (R01560, EC 3.5.4.4). Catalysed by adenosine deaminase: CWR52_02385; purine-nucleoside/S-methyl-5'-thioadenosine phosphorylase / adenosine deaminase: pgeF (CWR52_18095).
(5) Inosine <=> Hypoxanthine. Inosine + Orthophosphate <=> Hypoxanthine + alpha-D-Ribose 1-phosphate (R01863, EC 2.4.2.1). Catalysed by purine-nucleoside phosphorylase: xapA (CWR52_19000); purine-nucleoside phosphorylase: deoD (CWR52_09020); purine-nucleoside/S-methyl-5'-thioadenosine phosphorylase / adenosine deaminase: pgeF; purine/pyrimidine-nucleoside phosphorylase: CWR52_07485.
(6) Hypoxanthine => Xanthine. Reaction R01768 or R01769. No gene is listed for this step.
(7) Xanthine => Urate. Reaction R02103 or R02107. No gene is listed for this step.

Reaction sequence 7 (genes listed for only part of it)
(1) GMP => Guanosine. GMP + H2O <=> Guanosine + Orthophosphate (R01227, EC 3.1.3.5, 3.1.3.-). Catalysed by 5'-nucleotidase: CWR52_06035; 5'/3'-nucleotidase: surE; 5'-nucleotidase / UDP-sugar diphosphatase: CWR52_06960; GMP/IMP 5'-nucleotidase: CWR52_14175.
(2) Guanosine <=> Guanine. Guanosine + Orthophosphate <=> Guanine + alpha-D-Ribose 1-phosphate (R02147, EC 2.4.2.1). Catalysed by purine-nucleoside phosphorylase: xapA; purine-nucleoside phosphorylase: deoD; purine-nucleoside/S-methyl-5'-thioadenosine phosphorylase / adenosine deaminase: pgeF; purine/pyrimidine-nucleoside phosphorylase: CWR52_07485.
(3) Guanine => Xanthine. Guanine + H2O <=> Xanthine + Ammonia (R01676, EC 3.5.4.3). Catalysed by guanine deaminase: guaD (CWR52_04285).
(4) Xanthine => Urate. Reaction R02103 or R02107. No gene is listed for this step.

Further reactions
* AMP => Adenine. AMP + H2O <=> Adenine + D-Ribose 5-phosphate (R00182, EC 3.2.2.4). Catalysed by AMP nucleosidase: CWR52_20640; pyrimidine/purine-5'-nucleotide nucleosidase: CWR52_17080.
* Adenine <=> AMP. AMP + Diphosphate <=> Adenine + 5-Phospho-alpha-D-ribose 1-diphosphate (R00190, EC 2.4.2.7). Catalysed by adenine phosphoribosyltransferase: CWR52_07010.
* Adenine => Hypoxanthine. Adenine + H2O <=> Hypoxanthine + Ammonia (R01244, EC 3.5.4.2). Catalysed by adenine deaminase: CWR52_20175.
* Hypoxanthine => IMP. IMP + Diphosphate <=> Hypoxanthine + 5-Phospho-alpha-D-ribose 1-diphosphate (R01132, EC 2.4.2.8). Catalysed by hypoxanthine phosphoribosyltransferase: CWR52_02080, CWR52_08370.
* GMP => IMP. IMP + Ammonia + NADP+ <=> GMP + NADPH + H+ (R01134, EC 1.7.1.7). Catalysed by GMP reductase: CWR52_08500.
* dGTP => Deoxyguanosine. dGTP + H2O <=> Deoxyguanosine + Triphosphate (R01856, EC 3.1.5.1). Catalysed by dGTPase: CWR52_08165.
* dGMP => Deoxyguanosine. dGMP + H2O <=> Deoxyguanosine + Orthophosphate (R01968, EC 3.1.3.5, 3.1.3.89). Catalysed by 5'-nucleotidase: CWR52_06035; 5'/3'-nucleotidase: surE; 5'-deoxynucleotidase: CWR52_19530; 5'-nucleotidase / UDP-sugar diphosphatase: CWR52_06960.
* Deoxyguanosine <=> Guanine. Deoxyguanosine + Orthophosphate <=> Guanine + 2-Deoxy-D-ribose 1-phosphate (R01969, EC 2.4.2.1). Catalysed by purine-nucleoside phosphorylase: xapA; purine-nucleoside phosphorylase: deoD.
* Guanine => GMP. GMP + Diphosphate <=> Guanine + 5-Phospho-alpha-D-ribose 1-diphosphate (R01229, EC 2.4.2.22, 2.4.2.8). Catalysed by hypoxanthine phosphoribosyltransferase: CWR52_02080, CWR52_08370; xanthine phosphoribosyltransferase: CWR52_07775.
* dGMP <=> dGDP. ATP + dGMP <=> ADP + dGDP (R02090, EC 2.7.4.8). Catalysed by guanylate kinase: CWR52_12085.
* CMP => Cytosine. CMP + H2O <=> Cytosine + D-Ribose 5-phosphate (R00510, EC 3.2.2.10). Catalysed by pyrimidine/purine-5'-nucleotide nucleosidase: CWR52_17080.
* Cytosine => Uracil. Cytosine + H2O <=> Uracil + Ammonia (R00974, EC 3.5.4.1). Catalysed by cytosine/creatinine deaminase: CWR52_14285.
* Uracil => UMP. UMP + Diphosphate <=> Uracil + 5-Phospho-alpha-D-ribose 1-diphosphate (R00966, EC 2.4.2.9). Catalysed by uracil phosphoribosyltransferase: CWR52_18735.
* UMP => Uridine. UMP + H2O <=> Uridine + Orthophosphate (R00963, EC 3.1.3.5, 3.1.3.-). Catalysed by 5'-nucleotidase: CWR52_06035; 5'/3'-nucleotidase: surE; pyrimidine 5'-nucleotidase: CWR52_09075; 5'-nucleotidase / UDP-sugar diphosphatase: CWR52_06960.
* Uridine => UMP. ATP + Uridine <=> ADP + UMP (R00964, EC 2.7.1.48). Catalysed by uridine kinase: CWR52_20315.
* UMP => Uracil. UMP + H2O <=> Uracil + D-Ribose 5-phosphate (R12955, EC 3.2.2.10). Catalysed by pyrimidine/purine-5'-nucleotide nucleosidase: CWR52_17080.
* Uridine => UMP. GTP + Uridine <=> GDP + UMP (R00968, EC 2.7.1.48). Catalysed by uridine kinase: CWR52_20315.
* Uridine => Uracil. Uridine + H2O <=> Uracil + D-Ribose (R01080, EC 3.2.2.3, 3.2.2.8). Catalysed by pyrimidine-specific ribonucleoside hydrolase: rihA (CWR52_06130).
* Uridine <=> Uracil. Uridine + Orthophosphate <=> Uracil + alpha-D-Ribose 1-phosphate (R01876, EC 2.4.2.2, 2.4.2.3). Catalysed by uridine phosphorylase: CWR52_13620; purine/pyrimidine-nucleoside phosphorylase: CWR52_07485.
* CMP => Cytidine. CMP + H2O <=> Cytidine + Orthophosphate (R00511, EC 3.1.3.5, 3.1.3.-). Catalysed by 5'-nucleotidase: CWR52_06035; 5'/3'-nucleotidase: surE; pyrimidine 5'-nucleotidase: CWR52_09075; 5'-nucleotidase / UDP-sugar diphosphatase: CWR52_06960.
* Cytidine => CMP. ATP + Cytidine <=> ADP + CMP (R00513, EC 2.7.1.48). Catalysed by uridine kinase: CWR52_20315.
* CMP <=> CDP. ATP + CMP <=> ADP + CDP (R00512, EC 2.7.4.25). Catalysed by CMP/dCMP kinase: CWR52_04730.
* Cytidine => CMP. GTP + Cytidine <=> GDP + CMP (R00517, EC 2.7.1.48). Catalysed by uridine kinase: CWR52_20315.
* Cytidine => Uridine. Cytidine + H2O <=> Uridine + Ammonia (R01878, EC 3.5.4.5). Catalysed by cytidine deaminase: CWR52_20030.
* Cytidine => Cytosine. Cytidine + H2O <=> Cytosine + D-Ribose (R02137, EC 3.2.2.8). Catalysed by pyrimidine-specific ribonucleoside hydrolase: rihA.
* Cytidine <=> Cytosine. Cytidine + Orthophosphate <=> Cytosine + alpha-D-Ribose 1-phosphate (R02296, EC 2.4.2.2). Catalysed by purine/pyrimidine-nucleoside phosphorylase: CWR52_07485.
* dCTP => dCMP. dCTP + H2O <=> dCMP + Diphosphate (R01668, EC 3.6.1.65). Catalysed by (d)CTP diphosphatase: CWR52_03220.
* dUMP => dUDP. ATP + dUMP <=> ADP + dUDP (R02098, EC 2.7.4.9). Catalysed by dTMP kinase: CWR52_03640.
* dUMP => Deoxyuridine. dUMP + H2O <=> Deoxyuridine + Orthophosphate (R02102, EC 3.1.3.5, 3.1.3.89, 3.1.3.-). Catalysed by 5'-nucleotidase: CWR52_06035; 5'/3'-nucleotidase: surE; 5'-deoxynucleotidase: CWR52_19530; pyrimidine 5'-nucleotidase: CWR52_09075; 5'-nucleotidase / UDP-sugar diphosphatase: CWR52_06960.
* Deoxyuridine => dUMP. ATP + Deoxyuridine <=> ADP + dUMP (R02099, EC 2.7.1.21). Catalysed by thymidine kinase: CWR52_22300.
* dCMP => Deoxycytidine. dCMP + H2O <=> Deoxycytidine + Orthophosphate (R01664, EC 3.1.3.5, 3.1.3.89, 3.1.3.-). Catalysed by 5'-nucleotidase: CWR52_06035; 5'/3'-nucleotidase: surE; 5'-deoxynucleotidase: CWR52_19530; pyrimidine 5'-nucleotidase: CWR52_09075; 5'-nucleotidase / UDP-sugar diphosphatase: CWR52_06960.
* dCMP <=> dCDP. ATP + dCMP <=> ADP + dCDP (R01665, EC 2.7.4.25). Catalysed by CMP/dCMP kinase: CWR52_04730.
* Deoxycytidine => Deoxyuridine. Deoxycytidine + H2O <=> Deoxyuridine + Ammonia (R02485, EC 3.5.4.5). Catalysed by cytidine deaminase: CWR52_20030.
* dCTP => dUTP. dCTP + H2O <=> dUTP + Ammonia (R02325, EC 3.5.4.13). Catalysed by dCTP deaminase: CWR52_20320.
* dTMP => Thymidine. dTMP + H2O <=> Thymidine + Orthophosphate (R01569, EC 3.1.3.5, 3.1.3.89, 3.1.3.-). Catalysed by 5'-nucleotidase: CWR52_06035; 5'/3'-nucleotidase: surE; 5'-deoxynucleotidase: CWR52_19530; pyrimidine 5'-nucleotidase: CWR52_09075; 5'-nucleotidase / UDP-sugar diphosphatase: CWR52_06960.
* Thymidine => dTMP. ATP + Thymidine <=> ADP + dTMP (R01567, EC 2.7.1.21). Catalysed by thymidine kinase: CWR52_22300.
* dTMP => Thymine. dTMP + H2O <=> Thymine + 2-Deoxy-D-ribose 1-phosphate (R12956, EC 3.2.2.10). Catalysed by pyrimidine/purine-5'-nucleotide nucleosidase: CWR52_17080.
* Thymidine <=> Thymine. Thymidine + Orthophosphate <=> Thymine + 2-Deoxy-D-ribose 1-phosphate (R01570, EC 2.4.2.2, 2.4.2.4). Catalysed by thymidine phosphorylase: deoA (CWR52_09030); purine/pyrimidine-nucleoside phosphorylase: CWR52_07485.
* dTTP => dTMP. dTTP + H2O <=> dTMP + Diphosphate (R11323, EC 3.6.1.9, 3.6.1.-). Catalysed by nucleoside triphosphate diphosphatase: CWR52_17150; nucleoside triphosphate pyrophosphatase: CWR52_14865.
* Inosine <=> IMP. ATP + Inosine <=> ADP + IMP (R01131, EC 2.7.1.73). Catalysed by inosine kinase: CWR52_06975.
* Adenosine <=> Adenine. Adenosine + Orthophosphate <=> Adenine + alpha-D-Ribose 1-phosphate (R01561, EC 2.4.2.1). Catalysed by purine-nucleoside phosphorylase: xapA; purine-nucleoside phosphorylase: deoD; purine-nucleoside/S-methyl-5'-thioadenosine phosphorylase / adenosine deaminase: pgeF; purine/pyrimidine-nucleoside phosphorylase: CWR52_07485.
* Xanthine => Xanthosine 5'-phosphate. Xanthosine 5'-phosphate + Diphosphate <=> Xanthine + 5-Phospho-alpha-D-ribose 1-diphosphate (R02142, EC 2.4.2.22, 2.4.2.8). Catalysed by hypoxanthine phosphoribosyltransferase: CWR52_02080, CWR52_08370; xanthine phosphoribosyltransferase: CWR52_07775.
* Xanthosine 5'-phosphate => Xanthosine. Xanthosine 5'-phosphate + H2O <=> Xanthosine + Orthophosphate (R02719, EC 3.1.3.5). Catalysed by 5'-nucleotidase: CWR52_06035; 5'/3'-nucleotidase: surE; 5'-nucleotidase / UDP-sugar diphosphatase: CWR52_06960.
* Xanthosine <=> Xanthine. Xanthosine + Orthophosphate <=> Xanthine + alpha-D-Ribose 1-phosphate (R02297, EC 2.4.2.1). Catalysed by purine-nucleoside phosphorylase: xapA; purine-nucleoside phosphorylase: deoD; purine/pyrimidine-nucleoside phosphorylase: CWR52_07485.
* ATP => AMP. ATP + H2O <=> AMP + Diphosphate (R00087, EC 3.6.1.9). Catalysed by nucleoside triphosphate diphosphatase: CWR52_17150.
* ATP => dATP. ATP + Formate <=> dATP + CO2 + H2O (R11634, EC 1.1.98.6). Catalysed by ribonucleoside-triphosphate reductase (formate): CWR52_09825.
* GTP => GMP. GTP + H2O <=> GMP + Diphosphate (R00426, EC 3.6.1.9). Catalysed by nucleoside triphosphate diphosphatase: CWR52_17150.
* GTP => dGTP. GTP + Formate <=> dGTP + CO2 + H2O (R11633, EC 1.1.98.6). Catalysed by ribonucleoside-triphosphate reductase (formate): CWR52_09825.
* UTP => UMP. UTP + H2O <=> UMP + Diphosphate (R00662, EC 3.6.1.9, 3.6.1.-). Catalysed by nucleoside triphosphate diphosphatase: CWR52_17150; nucleoside triphosphate pyrophosphatase: CWR52_14865; UTP pyrophosphatase: CWR52_15645.
* UTP => dUTP. UTP + Formate <=> dUTP + CO2 + H2O (R11635, EC 1.1.98.6). Catalysed by ribonucleoside-triphosphate reductase (formate): CWR52_09825.
* CTP => CMP. CTP + H2O <=> CMP + Diphosphate (R00515, EC 3.6.1.65, 3.6.1.9, 3.6.1.-). Catalysed by nucleoside triphosphate diphosphatase: CWR52_17150; nucleoside triphosphate pyrophosphatase: CWR52_14865; (d)CTP diphosphatase: CWR52_03220.
* CTP => dCTP. CTP + Formate <=> dCTP + CO2 + H2O (R11636, EC 1.1.98.6). Catalysed by ribonucleoside-triphosphate reductase (formate): CWR52_09825.
* Guanosine <=> GMP. ATP + Guanosine <=> ADP + GMP (R01228, EC 2.7.1.73). Catalysed by inosine kinase: CWR52_06975.
* XTP => Xanthosine 5'-phosphate. XTP + H2O <=> Xanthosine 5'-phosphate + Diphosphate (R02720, EC 3.6.1.66). Catalysed by XTP/dITP diphosphohydrolase: CWR52_16455.
* dIDP <=> dITP. ATP + dIDP <=> ADP + dITP (R03530, EC 2.7.4.6). Catalysed by nucleoside-diphosphate kinase: CWR52_18435.
* dITP => 2'-Deoxyinosine 5'-phosphate. dITP + H2O <=> 2'-Deoxyinosine 5'-phosphate + Diphosphate (R03531, EC 3.6.1.66). Catalysed by XTP/dITP diphosphohydrolase: CWR52_16455.
* 2'-Deoxyinosine 5'-phosphate => Deoxyinosine. 2'-Deoxyinosine 5'-phosphate + H2O <=> Deoxyinosine + Orthophosphate (R12958, EC 3.1.3.5, 3.1.3.89). Catalysed by 5'-nucleotidase: CWR52_06035; 5'/3'-nucleotidase: surE; 5'-deoxynucleotidase: CWR52_19530; 5'-nucleotidase / UDP-sugar diphosphatase: CWR52_06960.
* Deoxyinosine <=> Hypoxanthine. Deoxyinosine + Orthophosphate <=> Hypoxanthine + 2-Deoxy-D-ribose 1-phosphate (R02748, EC 2.4.2.1). Catalysed by purine-nucleoside phosphorylase: xapA; purine-nucleoside phosphorylase: deoD.
* XTP => XDP. XTP + H2O <=> XDP + Orthophosphate (R12589, EC 3.6.1.73). Catalysed by inosine/xanthosine triphosphatase: CWR52_08955.
* ITP => IDP. ITP + H2O <=> IDP + Orthophosphate (R00719, EC 3.6.1.73). Catalysed by inosine/xanthosine triphosphatase: CWR52_08955.
* IDP <=> ITP. ATP + IDP <=> ADP + ITP (R00722, EC 2.7.4.6). Catalysed by nucleoside-diphosphate kinase: CWR52_18435.
* dAMP <=> dADP. ATP + dAMP <=> ADP + dADP (R01547, EC 2.7.4.3). Catalysed by adenylate kinase: CWR52_06985.
* dAMP => Deoxyadenosine. dAMP + H2O <=> Deoxyadenosine + Orthophosphate (R02088, EC 3.1.3.5, 3.1.3.89). Catalysed by 5'-nucleotidase: CWR52_06035; 5'/3'-nucleotidase: surE; 5'-deoxynucleotidase: CWR52_19530; 5'-nucleotidase / UDP-sugar diphosphatase: CWR52_06960.
* Deoxyadenosine => Deoxyinosine. Deoxyadenosine + H2O <=> Deoxyinosine + Ammonia (R02556, EC 3.5.4.4). Catalysed by adenosine deaminase: CWR52_02385.
* Deoxyadenosine <=> Adenine. Deoxyadenosine + Orthophosphate <=> Adenine + 2-Deoxy-D-ribose 1-phosphate (R02557, EC 2.4.2.1). Catalysed by purine-nucleoside phosphorylase: xapA; purine-nucleoside phosphorylase: deoD.

This pathway is Nucleotide metabolism - Enterobacter sp. SGAir0187.
KEGG pathway lni01232
Class: Pathway map

Modules complete in this genome
* Adenine ribonucleotide biosynthesis, IMP => ADP,ATP (M00049)
* Guanine ribonucleotide biosynthesis, IMP => GDP,GTP (M00050)
* Pyrimidine ribonucleotide biosynthesis, UMP => UDP/UTP,CDP/CTP (M00052)
* Deoxyribonucleotide biosynthesis, ADP/GDP/CDP/UDP => dATP/dGTP/dCTP/dUTP (M00053)
* Pyrimidine deoxyribonucleotide biosynthesis, UDP => dTTP (M00938)
